AGORA2 Bacillus cereus AH1271: Butanoate metabolism
Organism: Bacillus cereus AH1271
13 reactions and 23 genes.

1. Acetyl-CoA:acetoacetyl-CoA transferase, reversible, EC 2.8.3.8
   Acetoacetyl-CoA + Acetate <-> Acetoacetate + Acetyl-CoA  (cytosol)
   Genes: BCERE0028_RS10665 and BCERE0028_RS10670

2. (R)-3-Hydroxybutanoate:NAD+ oxidoreductase, EC 1.1.1.30
   (R)-3-hydroxybutyrate + NAD+ <-> Acetoacetate + H+ + NADH  (cytosol)
   Genes: BCERE0028_RS18880 or WP_000258435.1

3. acetoin dehydrogenase complex, EC 2.3.1.190
   (R)-Acetoin + CoA + NAD+ <-> Acetaldehyde + Acetyl-CoA + H+ + NADH  (cytosol)
   Genes: unknown gene and BCERE0028_RS12615 and BCERE0028_RS12605 and BCERE0028_RS12610

4. Acetyl-CoA:butyrate-CoA transferase, reversible, EC 2.8.3.8
   Acetate + Butanoyl-CoA <-> Acetyl-CoA + Butyrate  (cytosol)
   Genes: BCERE0028_RS10665 and BCERE0028_RS10670

5. Butyrate kinase, reversible, EC 2.7.2.7
   ATP + Butyrate <-> ADP + Butanoyl phosphate  (cytosol)
   Genes: BCERE0028_RS19500 or WP_000056194.1

6. acetolactate decarboxylase, EC 4.1.1.5
   (S)-2-Acetolactate + H+ -> (R)-Acetoin + CO2  (cytosol)
   Genes: BCERE0028_RS04070 or WP_000215003.1

7. R R butanediol dehydrogenase, EC 1.1.1.4
   R R 2 3 Butanediol + NAD+ <-> (R)-Acetoin + H+ + NADH  (cytosol)
   Genes: BCERE0028_RS03070

8. Glutaconyl-1-CoA carboxy-lyase
   Glutaconoyl-CoA <-> crotonoyl-CoA(4-) + CO2  (cytosol)
   Genes: WP_000857151.1

9. acyl-CoA dehydrogenase (butanoyl-CoA), EC 1.3.8.1
   crotonoyl-CoA(4-) + H+ + NADH <-> Butanoyl-CoA + NAD+  (cytosol)
   Genes: BCERE0028_RS24805 or BCERE0028_RS14120 or BCERE0028_RS24810 or BCERE0028_RS10905 or BCERE0028_RS23395

10. acyl-CoA dehydrogenase (butanoyl-CoA)
   Butanoyl-CoA + FAD -> crotonoyl-CoA(4-) + FADH2  (cytosol)
   Genes: BCERE0028_RS11630

11. Hydroxymethylglutaryl-CoA lyase, EC 4.1.3.4
   Hydroxymethylglutaryl-CoA -> Acetoacetate + Acetyl-CoA  (cytosol)
   Genes: WP_000775443.1 or BCERE0028_RS11615

12. acetoacetyl-CoA reductase reversible
   Acetoacetyl-CoA + H+ + NADPH -> (S)-3-hydroxybutanoyl-CoA(4-) + NADP+  (cytosol)
   Genes: (BCERE0028_RS24800 or WP_000538861.1) or (BCERE0028_RS24800 or WP_000538861.1)

13. (S,S)-Butane-2,3-diol:NAD+ oxidoreductase, EC 1.1.1.76
   (S,S)-2,3-Butanediol + NAD+ <-> (S)-Acetoin + H+ + NADH  (cytosol)
   Genes: BCERE0028_RS03070

Genes: BCERE0028_RS10665, BCERE0028_RS10670, BCERE0028_RS04070, WP_000215003.1, BCERE0028_RS24805, BCERE0028_RS14120, BCERE0028_RS24810, BCERE0028_RS10905, BCERE0028_RS23395, BCERE0028_RS11630, BCERE0028_RS12615, BCERE0028_RS12605, BCERE0028_RS12610, BCERE0028_RS18880, WP_000258435.1, BCERE0028_RS03070, BCERE0028_RS19500, WP_000056194.1, WP_000857151.1, WP_000775443.1, BCERE0028_RS11615, BCERE0028_RS24800, WP_000538861.1